Microcystis_aeruginosa_PCC_9807_net_KBase_model (jackmeersman/ComputationalBiologyResearch): Vitamin B6 metabolism
Organism: Microcystis aeruginosa PCC 9807
11 reactions and 8 genes.
The model file names no subsystems; reactions are grouped by the subsystem or pathway that their identifiers have in BiGG, VMH, KEGG or MetaCyc, so a group may be only a fragment of its pathway.

1. D-erythrose 4-phosphate:NAD+ oxidoreductase (rxn01331_c0), EC 1.2.1.72
   H2O + NAD + D-Erythrose4-phosphate → NADH + 2 H+ + 4-Phosphoerythronate  (cytosol_0)
   Genes: kb|g.24954.CDS.1666

2. NAD-dependent threonine 4-phosphate dehydrogenase (rxn03951_c0), EC 1.1.1.262
   NAD + 4-(Phosphonooxy)-threonine ⇌ NADH + H+ + 2-Amino-3-oxo-4-phosphonooxybutyrate  (cytosol_0)
   Genes: ((kb|g.24954.CDS.3093)) or ((kb|g.24954.CDS.3093))

3. rxn05116 (rxn05116_c0)
   H+ + 2-Amino-3-oxo-4-phosphonooxybutyrate → CO2 + 3-Amino-2-oxopropyl phosphate  (cytosol_0)
   Genes: kb|g.24954.CDS.3093

4. pyridoxine 5'-phosphate synthase (rxn04070_c0), EC 2.6.99.2
   1-deoxy-D-xylulose5-phosphate + 3-Amino-2-oxopropyl phosphate → 2 H2O + Phosphate + H+ + Pyridoxine phosphate  (cytosol_0)
   Genes: kb|g.24954.CDS.3069

5. ATP pyridoxine 5 phosphotransferase (rxn01396_c0), EC 2.7.1.-, 2.7.1.35
   ATP + Pyridoxol ⇌ ADP + H+ + Pyridoxine phosphate  (cytosol_0)
   Genes: kb|g.24954.CDS.388 or kb|g.24954.CDS.2663

6. Pyridoxine 5-phosphate:oxygen oxidoreductase (deaminating) (rxn00209_c0), EC 1.4.3.5
   O2 + Pyridoxine phosphate → Pyridoxal phosphate + H2O2  (cytosol_0)
   Genes: kb|g.24954.CDS.2460

7. ATP:pyridoxal 5'-phosphotransferase (rxn00124_c0), EC 2.7.1.35
   ATP + Pyridoxal ⇌ ADP + Pyridoxal phosphate + H+  (cytosol_0)
   Genes: kb|g.24954.CDS.388 or kb|g.24954.CDS.2663

8. O-Phospho-4-hydroxy-L-threonine phospho-lyase (adding water) (rxn03446_c0), EC 4.2.3.1
   H2O + 4-(Phosphonooxy)-threonine → Phosphate + 4-Hydroxy-L-threonine  (cytosol_0)
   Genes: kb|g.24954.CDS.4050 or kb|g.24954.CDS.2078

9. ATP:pyridoxal 5'-phosphotransferase (rxn01807_c0), EC 2.7.1.35
   ATP + PM ⇌ ADP + H+ + Pyridoxamine phosphate  (cytosol_0)
   Genes: kb|g.24954.CDS.388 or kb|g.24954.CDS.2663

10. Pyridoxamine-5'-phosphate:oxygen oxidoreductase (deaminating) (rxn00208_c0), EC 1.4.3.5
   H2O + O2 + Pyridoxamine phosphate → NH3 + Pyridoxal phosphate + H2O2  (cytosol_0)
   Genes: kb|g.24954.CDS.2460

11. Pyridoxal 5 phosphate synthase (rxn05144_c0)
   L-Glutamine + Glyceraldehyde3-phosphate + D-Ribulose5-phosphate → Phosphate + L-Glutamate + 3 H2O + H+ + Pyridoxal phosphate  (cytosol_0)
   Genes: unknown gene